One subsystem of AGORA2 Aeromonas hydrophila subsp hydrophila ATCC 7966, a genome-scale metabolic model of Aeromonas hydrophila subsp hydrophila ATCC 7966, version 2.01: 30 reactions and 20 genes.

reaction | equation | compartment | EC | gene rule | PMID
3-deoxy-D-manno-octulosonic-acid 8-phosphate synthease, reversible | D-Arabinose 5-phosphate + H2O + Phosphoenolpyruvate <-> 3-Deoxy-D-manno-octulosonate 8-phosphate + phosphate | cytosol | 2.5.1.55 | g.26547.CDS.2474 | -
3-deoxy-manno-octulosonate-8-phosphatase | H2O + 3-Deoxy-D-manno-octulosonate 8-phosphate -> 3-Deoxy-D-manno-2-octulosonate + phosphate | cytosol | 3.1.3.45 | g.26547.CDS.3983 | -
3-deoxy-manno-octulosonate cytidylyltransferase | CTP + 3-Deoxy-D-manno-2-octulosonate -> CMP-3-deoxy-D-manno-octulosonate + Diphosphate | cytosol | 2.7.7.38 | g.26547.CDS.2086 or g.26547.CDS.1475 | -
3-deoxy-D-manno-octulosonic acid transferase | CMP-3-deoxy-D-manno-octulosonate + KDO-lipid IV(A) <-> CMP + H+ + KDO(2)-lipid IV(A) | cytosol | 2.4.99.13 | g.26547.CDS.974 | -
Endotoxin Synthesis (lauroyl transferase) | Dodecanoyl-ACP (n-C12:0ACP) + KDO(2)-lipid IV(A) -> acyl carrier protein + KDO(2)-lipid IV(A) with laurate | cytosol | 2.3.1.- | g.26547.CDS.2818 or g.26547.CDS.3924 or g.26547.CDS.1925 | -
Endotoxin Synthesis (myristoyl transferase) | KDO(2)-lipid IV(A) with laurate + Myristoyl-ACP (n-C14:0ACP) -> acyl carrier protein + KDO(2)-lipid (A) | cytosol | 2.3.1.- | - | -
heptosyltransferase I (LPS core synthesis) | ADP-L-glycero-D-manno-heptose + KDO(2)-lipid (A) -> ADP + H+ + heptosyl-kdo2-lipidA | cytosol | 2.4.1.- | g.26547.CDS.1567 | -
heptosyltransferase II (LPS core synthesis) | ADP-L-glycero-D-manno-heptose + heptosyl-kdo2-lipidA -> ADP + H+ + heptosyl-heptosyl-kdo2-lipidA | cytosol | 2.4.1.- | g.26547.CDS.521 or g.26547.CDS.850 or g.26547.CDS.46 | -
LPS heptose kinase I (LPS core synthesis) | ATP + heptosyl-heptosyl-kdo2-lipidA -> ADP + H+ + phospho-heptosyl-heptosyl-kdo2-lipidA | cytosol | 2.7.1.166 | - | -
heptosyltransferase III (LPS core synthesis) | ADP-L-glycero-D-manno-heptose + phospho-heptosyl-heptosyl-kdo2-lipidA -> ADP + H+ + heptosyl-phospho-heptosyl-heptosyl-kdo2-lipidA | cytosol | 2.4.1.- | - | -
LPS heptose kinase II (LPS core synthesis) | ATP + heptosyl-phospho-heptosyl-heptosyl-kdo2-lipidA -> ADP + H+ + phospho-heptosyl-phospho-heptosyl-heptosyl-kdo2-lipidA | cytosol | 2.7.1.167 | - | -
3-deoxy-D-manno-octulosonic acid transferase III (LPS core biosynthesis) | CMP-3-deoxy-D-manno-octulosonate + phospho-heptosyl-phospho-heptosyl-heptosyl-kdo2-lipidA -> CMP + H+ + kdo-phospho-heptosyl-phospho-heptosyl-heptosyl-kdo2-lipidA | cytosol | 2.4.99.12 | - | -
rhamnosyltransferase I (LPS core biosynthesis) | dTDP-L-rhamnose + kdo-phospho-heptosyl-phospho-heptosyl-heptosyl-kdo2-lipidA -> dTDP + H+ + inner core oligosaccharide lipid A (E coli) | cytosol | 2.4.1.- | - | -
glucosyltransferase I (LPS core synthesis) | inner core oligosaccharide lipid A (E coli) + UDPglucose -> glucosyl-inner core oligosaccharide lipid A + H+ + UDP | cytosol | 2.4.1.- | - | -
galactosyltransferase I (LPS core synthesis) | glucosyl-inner core oligosaccharide lipid A + UDPglucose -> galactosyl-glucosyl-inner core oligosaccharide lipid A + H+ + UDP | cytosol | 2.4.1.- | - | -
glucosyltransferase II (LPS core synthesis) | galactosyl-glucosyl-inner core oligosaccharide lipid A + UDPglucose -> glucosyl-galactosyl-glucosyl-inner core oligosaccharide lipid A + H+ + UDP | cytosol | 2.4.1.- | - | -
glucosyltransferase III (LPS core synthesis) | glucosyl-galactosyl-glucosyl-inner core oligosaccharide lipid A + UDPglucose -> glucosyl-glucosyl-galactosyl-glucosyl-inner core oligosaccharide lipid A + H+ + UDP | cytosol | 2.4.1.- | - | -
heptosyltransferase IV (LPS core synthesis) | ADP-L-glycero-D-manno-heptose + glucosyl-glucosyl-galactosyl-glucosyl-inner core oligosaccharide lipid A -> ADP + core oligosaccharide lipid A + H+ | cytosol | 2.4.1.56 | - | -
3-deoxy-D-manno-octulosonic acid transferase | CMP-3-deoxy-D-manno-octulosonate + 2,3,23-Tetrakis(beta-hydroxymyristoyl)-D-glucosaminyl-1,6-beta-D-glucosamine 1,4-bisphosphate -> CMP + H+ + KDO-lipid IV(A) | cytosol | 2.4.99.12 | g.26547.CDS.974 | -
sedoheptulose 7-phosphate isomerase (reversible) | Sedoheptulose 7-phosphate <-> D-Glycero-D-manno-heptose 7-phosphate | cytosol | 5.3.1.- | - | -
D-glycero-D-manno-heptose 7-phosphate kinase | ATP + D-Glycero-D-manno-heptose 7-phosphate -> ADP + D-Glycero-D-manno-heptose 1,7-bisphosphate + H+ | cytosol | 2.7.1.167, 2.7.7.70 | - | -
D-glycero-D-manno-heptose 1,7-bisphosphate phosphatase | D-Glycero-D-manno-heptose 1,7-bisphosphate + H2O -> D-Glycero-D-manno-heptose 1-phosphate + phosphate | cytosol | 3.1.3.82, 3.1.3.83 | g.26547.CDS.3398 | -
D-glycero-D-manno-hepose 1-phosphate adenyltransferase | ATP + D-Glycero-D-manno-heptose 1-phosphate + H+ -> ADP-D-glycero-D-manno-heptose + Diphosphate | cytosol | 2.7.1.167, 2.7.7.70 | - | -
ADP-D-glycero-D-manno-heptose epimerase | ADP-D-glycero-D-manno-heptose -> ADP-L-glycero-D-manno-heptose | cytosol | 5.1.3.20 | g.26547.CDS.3905 | -
dTDP-4-dehydrorhamnose reductase, reversible | dTDP-4-dehydro-6-deoxy-L-mannose(2-) + H+ + NADPH <-> dTDP-L-rhamnose + NADP+ | cytosol | 1.1.1.133 | g.26547.CDS.2157 or g.26547.CDS.2157 | -
UDP-3-O-acetylglucosamine deacetylase | H2O + UDP-3-O-(3-hydroxytetradecanoyl)-N-acetylglucosamine -> Acetate + UDP-3-O-(3-hydroxytetradecanoyl)-D-glucosamine | cytosol | 3.5.1.108 | g.26547.CDS.3222 | -
UDP-3-O-(3-hydroxymyristoyl)glucosamine acyltransferase | (R)-3-Hydroxytetradecanoyl-[acyl-carrier protein] + UDP-3-O-(3-hydroxytetradecanoyl)-D-glucosamine -> acyl carrier protein + H+ + UDP-2,3-bis(3-hydroxytetradecanoyl)glucosamine | cytosol | 2.3.1.191 | g.26547.CDS.1989 | -
Lipid A disaccaride synthase | 2,3-Bis(3-hydroxytetradecanoyl)-beta-D-glucosaminyl 1-phosphate + UDP-2,3-bis(3-hydroxytetradecanoyl)glucosamine -> H+ + Lipid A Disaccharide + UDP | cytosol | 2.4.1.182 | g.26547.CDS.1188 | -
Tetraacyldisaccharide 4kinase | ATP + Lipid A Disaccharide -> ADP + H+ + 2,3,23-Tetrakis(beta-hydroxymyristoyl)-D-glucosaminyl-1,6-beta-D-glucosamine 1,4-bisphosphate | cytosol | 2.7.1.130 | g.26547.CDS.2805 | -
UDP-sugar hydrolase | H2O + UDP-2,3-bis(3-hydroxytetradecanoyl)glucosamine -> 2 H+ + 2,3-Bis(3-hydroxytetradecanoyl)-beta-D-glucosaminyl 1-phosphate + UMP | cytosol | 3.6.1.45 | g.26547.CDS.2907 | -

Genes: g.26547.CDS.3905, g.26547.CDS.974, g.26547.CDS.2818, g.26547.CDS.3924, g.26547.CDS.1925, g.26547.CDS.3398, g.26547.CDS.1567, g.26547.CDS.521, g.26547.CDS.850, g.26547.CDS.46, g.26547.CDS.2086, g.26547.CDS.1475, g.26547.CDS.3983, g.26547.CDS.2474, g.26547.CDS.1188, g.26547.CDS.2157, g.26547.CDS.2805, g.26547.CDS.1989, g.26547.CDS.3222, g.26547.CDS.2907

Subsystem: Lipopolysaccharide biosynthesis